Pathway: Biosynthesis of secondary metabolites - Corynebacterium argentoratense (part 1 of 2)
KEGG pathway caz01110
Organism: Corynebacterium argentoratense (Prokaryotes > Bacteria > Actinomycetota > Corynebacterium)
The steps and any description are KEGG's general ones. This genome's genes are matched to them by orthology.
Class: Pathway map

[Valine/isoleucine biosynthesis, pyruvate => valine / 2-oxobutanoate => isoleucine (module M00019, complete in this genome)]
1. Pyruvate <=> (S)-2-Acetolactate. (S)-2-Acetolactate + CO2 <=> 2 Pyruvate (R00226, EC 2.2.1.6). Catalysed by acetolactate synthase I/II/III large subunit: CARG_04025; acetolactate synthase I/III small subunit: CARG_04030.
2. (S)-2-Acetolactate <=> 3-Hydroxy-3-methyl-2-oxobutanoic acid (R05071, EC 1.1.1.86). Catalysed by ketol-acid reductoisomerase: CARG_04035.
3. 3-Hydroxy-3-methyl-2-oxobutanoic acid <=> (R)-2,3-Dihydroxy-3-methylbutanoate. (R)-2,3-Dihydroxy-3-methylbutanoate + NADP+ <=> 3-Hydroxy-3-methyl-2-oxobutanoic acid + NADPH + H+ (R04440, EC 1.1.1.86). Catalysed by ketol-acid reductoisomerase: CARG_04035.
- Alternative to steps 2-3: (S)-2-Acetolactate => (R)-2,3-Dihydroxy-3-methylbutanoate. (R)-2,3-Dihydroxy-3-methylbutanoate + NADP+ <=> (S)-2-Acetolactate + NADPH + H+ (R04439, EC 1.1.1.86). Catalysed by ketol-acid reductoisomerase: CARG_04035.
4. (R)-2,3-Dihydroxy-3-methylbutanoate <=> 3-Methyl-2-oxobutanoic acid. (R)-2,3-Dihydroxy-3-methylbutanoate <=> 3-Methyl-2-oxobutanoic acid + H2O (R04441, EC 4.2.1.9). Catalysed by dihydroxy-acid dehydratase: CARG_04005.
5. 3-Methyl-2-oxobutanoic acid <=> L-Valine. L-Valine + 2-Oxoglutarate <=> 3-Methyl-2-oxobutanoic acid + L-Glutamate (R01214, EC 2.6.1.42). Catalysed by branched-chain amino acid aminotransferase: CARG_06860.
6. New starting compound: 2-Oxobutanoate <=> (S)-2-Aceto-2-hydroxybutanoate. Pyruvate + 2-Oxobutanoate <=> (S)-2-Aceto-2-hydroxybutanoate + CO2 (R08648, EC 2.2.1.6). Catalysed by acetolactate synthase I/II/III large subunit: CARG_04025; acetolactate synthase I/III small subunit: CARG_04030.
7. (S)-2-Aceto-2-hydroxybutanoate <=> (R)-3-Hydroxy-3-methyl-2-oxopentanoate (R05069, EC 1.1.1.86). Catalysed by ketol-acid reductoisomerase: CARG_04035.
8. (R)-3-Hydroxy-3-methyl-2-oxopentanoate <=> (R)-2,3-Dihydroxy-3-methylpentanoate. (R)-2,3-Dihydroxy-3-methylpentanoate + NADP+ <=> (R)-3-Hydroxy-3-methyl-2-oxopentanoate + NADPH + H+ (R05068, EC 1.1.1.86). Catalysed by ketol-acid reductoisomerase: CARG_04035.
9. (R)-2,3-Dihydroxy-3-methylpentanoate <=> (S)-3-Methyl-2-oxopentanoic acid. (R)-2,3-Dihydroxy-3-methylpentanoate <=> (S)-3-Methyl-2-oxopentanoic acid + H2O (R05070, EC 4.2.1.9). Catalysed by dihydroxy-acid dehydratase: CARG_04005.
10. (S)-3-Methyl-2-oxopentanoic acid <=> L-Isoleucine. L-Isoleucine + 2-Oxoglutarate <=> (S)-3-Methyl-2-oxopentanoic acid + L-Glutamate (R02199, EC 2.6.1.42). Catalysed by branched-chain amino acid aminotransferase: CARG_06860.

[Histidine biosynthesis, PRPP => histidine (module M00026, complete in this genome)]
1. 5-Phospho-alpha-D-ribose 1-diphosphate <=> 1-(5-Phospho-D-ribosyl)-ATP. 1-(5-Phospho-D-ribosyl)-ATP + Diphosphate <=> ATP + 5-Phospho-alpha-D-ribose 1-diphosphate (R01071, EC 2.4.2.17). Catalysed by ATP phosphoribosyltransferase: CARG_04845.
2. 1-(5-Phospho-D-ribosyl)-ATP <=> Phosphoribosyl-AMP. 1-(5-Phospho-D-ribosyl)-ATP + H2O <=> Phosphoribosyl-AMP + Diphosphate (R04035, EC 3.6.1.31). Catalysed by phosphoribosyl-ATP pyrophosphohydrolase: hisE (CARG_04850).
3. Phosphoribosyl-AMP <=> 5-(5-Phospho-D-ribosylaminoformimino)-1-(5-phosphoribosyl)-imidazole-4-carboxamide. Phosphoribosyl-AMP + H2O <=> 5-(5-Phospho-D-ribosylaminoformimino)-1-(5-phosphoribosyl)-imidazole-4-carboxamide (R04037, EC 3.5.4.19). Catalysed by phosphoribosyl-AMP cyclohydrolase: CARG_06235.
4. 5-(5-Phospho-D-ribosylaminoformimino)-1-(5-phosphoribosyl)-imidazole-4-carboxamide <=> N-(5'-Phospho-D-1'-ribulosylformimino)-5-amino-1-(5''-phospho-D-ribosyl)-4-imidazolecarboxamide (R04640, EC 5.3.1.16). Catalysed by phosphoribosyl isomerase A: CARG_06245.
5. N-(5'-Phospho-D-1'-ribulosylformimino)-5-amino-1-(5''-phospho-D-ribosyl)-4-imidazolecarboxamide <=> D-erythro-1-(Imidazol-4-yl)glycerol 3-phosphate. N-(5'-Phospho-D-1'-ribulosylformimino)-5-amino-1-(5''-phospho-D-ribosyl)-4-imidazolecarboxamide + L-Glutamine <=> D-erythro-1-(Imidazol-4-yl)glycerol 3-phosphate + 1-(5'-Phosphoribosyl)-5-amino-4-imidazolecarboxamide + L-Glutamate (R04558, EC 4.3.2.10). Catalysed by imidazole glycerol-phosphate synthase subunit HisF: CARG_06240; imidazole glycerol-phosphate synthase subunit HisH: CARG_06250.
6. D-erythro-1-(Imidazol-4-yl)glycerol 3-phosphate <=> 3-(Imidazol-4-yl)-2-oxopropyl phosphate. D-erythro-1-(Imidazol-4-yl)glycerol 3-phosphate <=> 3-(Imidazol-4-yl)-2-oxopropyl phosphate + H2O (R03457, EC 4.2.1.19). Catalysed by imidazoleglycerol-phosphate dehydratase: CARG_06260.
7. 3-(Imidazol-4-yl)-2-oxopropyl phosphate <=> L-Histidinol phosphate. L-Histidinol phosphate + 2-Oxoglutarate <=> 3-(Imidazol-4-yl)-2-oxopropyl phosphate + L-Glutamate (R03243, EC 2.6.1.9). Catalysed by histidinol-phosphate aminotransferase: CARG_00400, CARG_06265, CARG_06970.
8. L-Histidinol phosphate <=> L-Histidinol. L-Histidinol phosphate + H2O <=> L-Histidinol + Orthophosphate (R03013, EC 3.1.3.15). Catalysed by histidinol-phosphatase: CARG_02125.
9. L-Histidinol <=> L-Histidinal. L-Histidinol + NAD+ <=> L-Histidinal + NADH + H+ (R03012, EC 1.1.1.23). Catalysed by histidinol dehydrogenase: CARG_06270.
10. L-Histidinal <=> L-Histidine. L-Histidinal + H2O + NAD+ <=> L-Histidine + NADH + H+ (R01163, EC 1.1.1.23). Catalysed by histidinol dehydrogenase: CARG_06270.

[C5 isoprenoid biosynthesis, non-mevalonate pathway (module M00096, complete in this genome)]
1. D-Glyceraldehyde 3-phosphate + Pyruvate <=> 1-Deoxy-D-xylulose 5-phosphate. Pyruvate + D-Glyceraldehyde 3-phosphate <=> 1-Deoxy-D-xylulose 5-phosphate + CO2 (R05636, EC 2.2.1.7). Catalysed by 1-deoxy-D-xylulose-5-phosphate synthase: CARG_05540.
2. 1-Deoxy-D-xylulose 5-phosphate <=> 2-C-Methyl-D-erythritol 4-phosphate. 2-C-Methyl-D-erythritol 4-phosphate + NADP+ <=> 1-Deoxy-D-xylulose 5-phosphate + NADPH + H+ (R05688, EC 1.1.1.267). Catalysed by 1-deoxy-D-xylulose-5-phosphate reductoisomerase: CARG_05990.
3. 2-C-Methyl-D-erythritol 4-phosphate <=> 4-(Cytidine 5'-diphospho)-2-C-methyl-D-erythritol. 2-C-Methyl-D-erythritol 4-phosphate + CTP <=> 4-(Cytidine 5'-diphospho)-2-C-methyl-D-erythritol + Diphosphate (R05633, EC 2.7.7.60). Catalysed by 2-C-methyl-D-erythritol 4-phosphate cytidylyltransferase: CARG_08620.
4. 4-(Cytidine 5'-diphospho)-2-C-methyl-D-erythritol <=> 2-Phospho-4-(cytidine 5'-diphospho)-2-C-methyl-D-erythritol. 4-(Cytidine 5'-diphospho)-2-C-methyl-D-erythritol + ATP <=> 2-Phospho-4-(cytidine 5'-diphospho)-2-C-methyl-D-erythritol + ADP (R05634, EC 2.7.1.148). Catalysed by 4-diphosphocytidyl-2-C-methyl-D-erythritol kinase: CARG_02925.
5. 2-Phospho-4-(cytidine 5'-diphospho)-2-C-methyl-D-erythritol <=> 2-C-Methyl-D-erythritol 2,4-cyclodiphosphate. 2-Phospho-4-(cytidine 5'-diphospho)-2-C-methyl-D-erythritol <=> 2-C-Methyl-D-erythritol 2,4-cyclodiphosphate + CMP (R05637, EC 4.6.1.12). Catalysed by 2-C-methyl-D-erythritol 2,4-cyclodiphosphate synthase: CARG_08615.
6. 2-C-Methyl-D-erythritol 2,4-cyclodiphosphate <=> 1-Hydroxy-2-methyl-2-butenyl 4-diphosphate. 2-C-Methyl-D-erythritol 2,4-cyclodiphosphate + 2 Reduced ferredoxin <=> 1-Hydroxy-2-methyl-2-butenyl 4-diphosphate + H2O + 2 Oxidized ferredoxin (R08689, EC 1.17.7.1). Catalysed by (E)-4-hydroxy-3-methylbut-2-enyl-diphosphate synthase: CARG_05980. Alternatively: 1-Hydroxy-2-methyl-2-butenyl 4-diphosphate + H2O + Oxidized flavodoxin <=> 2-C-Methyl-D-erythritol 2,4-cyclodiphosphate + Reduced flavodoxin (R10859, EC 1.17.7.3). Catalysed by (E)-4-hydroxy-3-methylbut-2-enyl-diphosphate synthase: CARG_05980.
7. 1-Hydroxy-2-methyl-2-butenyl 4-diphosphate <=> Isopentenyl diphosphate. 1-Hydroxy-2-methyl-2-butenyl 4-diphosphate + 2 Reduced ferredoxin + 2 H+ <=> Isopentenyl diphosphate + 2 Oxidized ferredoxin + H2O (R05884, EC 1.17.7.4). Catalysed by 4-hydroxy-3-methylbut-2-en-1-yl diphosphate reductase: CARG_03515.
8. Isopentenyl diphosphate <=> Dimethylallyl diphosphate (R01123, EC 5.3.3.2). Catalysed by isopentenyl-diphosphate Delta-isomerase: CARG_07225.

[Tryptophan biosynthesis, chorismate => tryptophan (module M00023, complete in this genome)]
1. Chorismate <=> Anthranilate. Chorismate + Ammonia <=> Anthranilate + Pyruvate + H2O (R00985, EC 4.1.3.27). Catalysed by anthranilate synthase component I: CARG_09585; anthranilate synthase component II: CARG_09590. Alternatively: Chorismate + L-Glutamine <=> Anthranilate + Pyruvate + L-Glutamate (R00986, EC 4.1.3.27). Catalysed by anthranilate synthase component I: CARG_09585; anthranilate synthase component II: CARG_09590.
2. Anthranilate <=> N-(5-Phospho-D-ribosyl)anthranilate. N-(5-Phospho-D-ribosyl)anthranilate + Diphosphate <=> Anthranilate + 5-Phospho-alpha-D-ribose 1-diphosphate (R01073, EC 2.4.2.18). Catalysed by anthranilate phosphoribosyltransferase: CARG_09595.
3. N-(5-Phospho-D-ribosyl)anthranilate <=> 1-(2-Carboxyphenylamino)-1-deoxy-D-ribulose 5-phosphate (R03509, EC 5.3.1.24). Catalysed by indole-3-glycerol phosphate synthase / phosphoribosylanthranilate isomerase: CARG_09600; phosphoribosyl isomerase A: CARG_06245.
4. 1-(2-Carboxyphenylamino)-1-deoxy-D-ribulose 5-phosphate <=> Indoleglycerol phosphate. 1-(2-Carboxyphenylamino)-1-deoxy-D-ribulose 5-phosphate <=> Indoleglycerol phosphate + CO2 + H2O (R03508, EC 4.1.1.48). Catalysed by indole-3-glycerol phosphate synthase: CARG_06225; indole-3-glycerol phosphate synthase / phosphoribosylanthranilate isomerase: CARG_09600.
5. Indoleglycerol phosphate <=> L-Tryptophan. L-Serine + Indoleglycerol phosphate <=> L-Tryptophan + D-Glyceraldehyde 3-phosphate + H2O (R02722, EC 4.2.1.20). Catalysed by tryptophan synthase alpha chain: CARG_09610; tryptophan synthase beta chain: CARG_09605.

[Threonine biosynthesis, aspartate => homoserine => threonine (module M00018, complete in this genome)]
1. L-Aspartate <=> 4-Phospho-L-aspartate. ATP + L-Aspartate <=> ADP + 4-Phospho-L-aspartate (R00480, EC 2.7.2.4). Catalysed by aspartate kinase: CARG_00515.
2. 4-Phospho-L-aspartate <=> L-Aspartate 4-semialdehyde. L-Aspartate 4-semialdehyde + Orthophosphate + NADP+ <=> 4-Phospho-L-aspartate + NADPH + H+ (R02291, EC 1.2.1.11). Catalysed by aspartate-semialdehyde dehydrogenase: CARG_00520.
3. L-Aspartate 4-semialdehyde <=> L-Homoserine. L-Homoserine + NAD+ <=> L-Aspartate 4-semialdehyde + NADH + H+ (R01773, EC 1.1.1.3). Catalysed by homoserine dehydrogenase: CARG_06475. Alternatively: L-Homoserine + NADP+ <=> L-Aspartate 4-semialdehyde + NADPH + H+ (R01775, EC 1.1.1.3). Catalysed by homoserine dehydrogenase: CARG_06475.
4. L-Homoserine <=> O-Phospho-L-homoserine. ATP + L-Homoserine <=> ADP + O-Phospho-L-homoserine (R01771, EC 2.7.1.39). Catalysed by homoserine kinase: CARG_06465.
5. O-Phospho-L-homoserine <=> L-Threonine. O-Phospho-L-homoserine + H2O <=> L-Threonine + Orthophosphate (R01466, EC 4.2.3.1). Catalysed by threonine synthase: CARG_06470.

[Leucine biosynthesis, 2-oxoisovalerate => 2-oxoisocaproate (module M00432, complete in this genome)]
1. 3-Methyl-2-oxobutanoic acid + Acetyl-CoA <=> alpha-Isopropylmalate. alpha-Isopropylmalate + CoA <=> Acetyl-CoA + 3-Methyl-2-oxobutanoic acid + H2O (R01213, EC 2.3.3.13). Catalysed by 2-isopropylmalate synthase: CARG_00495.
2. alpha-Isopropylmalate <=> (2R,3S)-3-Isopropylmalate. alpha-Isopropylmalate <=> 2-Isopropylmaleate + H2O (R03968, EC 4.2.1.33). Catalysed by 3-isopropylmalate/(R)-2-methylmalate dehydratase large subunit: CARG_04155; 3-isopropylmalate/(R)-2-methylmalate dehydratase small subunit: CARG_04160. Then: (2R,3S)-3-Isopropylmalate <=> 2-Isopropylmaleate + H2O (R04001, EC 4.2.1.33). Catalysed by 3-isopropylmalate/(R)-2-methylmalate dehydratase large subunit: CARG_04155; 3-isopropylmalate/(R)-2-methylmalate dehydratase small subunit: CARG_04160.
3. (2R,3S)-3-Isopropylmalate => 4-Methyl-2-oxopentanoate. (2R,3S)-3-Isopropylmalate + NAD+ <=> (2S)-2-Isopropyl-3-oxosuccinate + NADH + H+ (R04426, EC 1.1.1.85). Catalysed by 3-isopropylmalate dehydrogenase: CARG_04085. Then: 4-Methyl-2-oxopentanoate + CO2 <=> (2S)-2-Isopropyl-3-oxosuccinate (R01652). Non-enzymatic.

[dTDP-L-Rha biosynthesis, Glc-1P => dTDP-L-Rha (module M00793, complete in this genome)]
1. D-Glucose 1-phosphate <=> dTDP-glucose. dTTP + D-Glucose 1-phosphate <=> Diphosphate + dTDP-glucose (R02328, EC 2.7.7.24). Catalysed by glucose-1-phosphate thymidylyltransferase: CARG_00740.
2. dTDP-glucose <=> dTDP-4-oxo-6-deoxy-D-glucose. dTDP-glucose <=> dTDP-4-oxo-6-deoxy-D-glucose + H2O (R06513, EC 4.2.1.46). Catalysed by dTDP-glucose 4,6-dehydratase: CARG_00730.
3. dTDP-4-oxo-6-deoxy-D-glucose <=> dTDP-4-dehydro-beta-L-rhamnose (R06514, EC 5.1.3.13). Catalysed by dTDP-4-dehydrorhamnose 3,5-epimerase/reductase: CARG_00735.
4. dTDP-4-dehydro-beta-L-rhamnose <=> dTDP-L-rhamnose. dTDP-L-rhamnose + NADP+ <=> dTDP-4-dehydro-beta-L-rhamnose + NADPH + H+ (R02777, EC 1.1.1.133). Catalysed by dTDP-4-dehydrorhamnose 3,5-epimerase/reductase: CARG_00735.

[C10-C20 isoprenoid biosynthesis, bacteria (module M00364, complete in this genome)]
1. Dimethylallyl diphosphate + Isopentenyl diphosphate <=> Geranyl diphosphate. Dimethylallyl diphosphate + Isopentenyl diphosphate <=> Diphosphate + Geranyl diphosphate (R01658, EC 2.5.1.1). Catalysed by geranylgeranyl diphosphate synthase, type I: CARG_06725.
2. Geranyl diphosphate + Isopentenyl diphosphate <=> trans,trans-Farnesyl diphosphate. Geranyl diphosphate + Isopentenyl diphosphate <=> Diphosphate + trans,trans-Farnesyl diphosphate (R02003, EC 2.5.1.10). Catalysed by geranylgeranyl diphosphate synthase, type I: CARG_06725.
3. trans,trans-Farnesyl diphosphate + Isopentenyl diphosphate <=> Geranylgeranyl diphosphate. trans,trans-Farnesyl diphosphate + Isopentenyl diphosphate <=> Diphosphate + Geranylgeranyl diphosphate (R02061, EC 2.5.1.29). Catalysed by geranylgeranyl diphosphate synthase, type I: CARG_06725.

[Cysteine biosynthesis, serine => cysteine (module M00021, complete in this genome)]
1. L-Serine <=> O-Acetyl-L-serine. L-Serine + Acetyl-CoA <=> O-Acetyl-L-serine + CoA (R00586, EC 2.3.1.30). Catalysed by serine O-acetyltransferase: CARG_08305.
2. O-Acetyl-L-serine + Hydrogen sulfide <=> L-Cysteine. O-Acetyl-L-serine + Hydrogen sulfide <=> L-Cysteine + Acetate (R00897, EC 2.5.1.47). Catalysed by cysteine synthase: CARG_08310.

[Heme biosynthesis, plants and bacteria, glutamate => heme (module M00121, partly present)]
1. L-Glutamate <=> L-Glutamyl-tRNA(Glu). tRNA(Glu) + L-Glutamate + ATP <=> L-Glutamyl-tRNA(Glu) + Diphosphate + AMP (R05578, EC 6.1.1.17). Catalysed by glutamyl-tRNA synthetase: CARG_00435, CARG_04115.
2. L-Glutamyl-tRNA(Glu) <=> (S)-4-Amino-5-oxopentanoate. L-Glutamyl-tRNA(Glu) + NADPH + H+ <=> (S)-4-Amino-5-oxopentanoate + tRNA(Glu) + NADP+ (R04109, EC 1.2.1.70). Catalysed by glutamyl-tRNA reductase: CARG_00925.
3. (S)-4-Amino-5-oxopentanoate <=> 5-Aminolevulinate. 5-Aminolevulinate <=> (S)-4-Amino-5-oxopentanoate (R02272, EC 5.4.3.8). Catalysed by glutamate-1-semialdehyde 2,1-aminomutase: CARG_00960.
4. 5-Aminolevulinate <=> Porphobilinogen. 2 5-Aminolevulinate <=> Porphobilinogen + 2 H2O (R00036, EC 4.2.1.24). Catalysed by porphobilinogen synthase: CARG_00940.
5. Porphobilinogen <=> Hydroxymethylbilane. 4 Porphobilinogen + H2O <=> Hydroxymethylbilane + 4 Ammonia (R00084, EC 2.5.1.61). Catalysed by hydroxymethylbilane synthase: CARG_00930.
6. Hydroxymethylbilane <=> Uroporphyrinogen III. Hydroxymethylbilane <=> Uroporphyrinogen III + H2O (R03165, EC 4.2.1.75). Catalysed by uroporphyrinogen III methyltransferase / synthase: CARG_00935.
7. Uroporphyrinogen III <=> Coproporphyrinogen III. Uroporphyrinogen III <=> Coproporphyrinogen III + 4 CO2 (R03197, EC 4.1.1.37). Catalysed by uroporphyrinogen decarboxylase: CARG_00950.
8. Coproporphyrinogen III <=> Protoporphyrinogen IX. Reaction R03220 or R06895. No gene is listed for this step.
9. Protoporphyrinogen IX <=> Protoporphyrin. Protoporphyrinogen IX + 3 Oxygen <=> Protoporphyrin + 3 Hydrogen peroxide (R03222, EC 1.3.3.4). Catalysed by protoporphyrinogen/coproporphyrinogen III oxidase: CARG_00955.
10. Protoporphyrin <=> Heme. Protoporphyrin + Fe2+ <=> Heme + 2 H+ (R00310, EC 4.98.1.1). Catalysed by protoporphyrin/coproporphyrin ferrochelatase: CARG_04955.

[Lysine biosynthesis, DAP aminotransferase pathway, aspartate => lysine (module M00527, partly present)]
1. L-Aspartate <=> 4-Phospho-L-aspartate. Reaction R00480 (CARG_00515), as in step 1 of module M00018.
2. 4-Phospho-L-aspartate <=> L-Aspartate 4-semialdehyde. Reaction R02291 (CARG_00520), as in step 2 of module M00018.
3. L-Aspartate 4-semialdehyde <=> (2S,4S)-4-Hydroxy-2,3,4,5-tetrahydrodipicolinate. L-Aspartate 4-semialdehyde + Pyruvate <=> (2S,4S)-4-Hydroxy-2,3,4,5-tetrahydrodipicolinate + H2O (R10147, EC 4.3.3.7). Catalysed by 4-hydroxy-tetrahydrodipicolinate synthase: CARG_05800.
4. (2S,4S)-4-Hydroxy-2,3,4,5-tetrahydrodipicolinate <=> 2,3,4,5-Tetrahydrodipicolinate. 2,3,4,5-Tetrahydrodipicolinate + NAD+ + H2O <=> (2S,4S)-4-Hydroxy-2,3,4,5-tetrahydrodipicolinate + NADH + H+ (R04198, EC 1.17.1.8). Catalysed by 4-hydroxy-tetrahydrodipicolinate reductase: CARG_05810. Alternatively: 2,3,4,5-Tetrahydrodipicolinate + NADP+ + H2O <=> (2S,4S)-4-Hydroxy-2,3,4,5-tetrahydrodipicolinate + NADPH + H+ (R04199, EC 1.17.1.8). Catalysed by 4-hydroxy-tetrahydrodipicolinate reductase: CARG_05810.
5. 2,3,4,5-Tetrahydrodipicolinate <=> LL-2,6-Diaminoheptanedioate. Reaction R07613. No gene is listed for this step.
6. LL-2,6-Diaminoheptanedioate <=> meso-2,6-Diaminoheptanedioate (R02735, EC 5.1.1.7). Catalysed by diaminopimelate epimerase: CARG_05720.
7. meso-2,6-Diaminoheptanedioate <=> L-Lysine. meso-2,6-Diaminoheptanedioate <=> L-Lysine + CO2 (R00451, EC 4.1.1.20). Catalysed by diaminopimelate decarboxylase: CARG_03880.

[Menaquinone biosynthesis, chorismate (+ polyprenyl-PP) => menaquinol (module M00116, partly present)]
1. Chorismate <=> Isochorismate (R01717, EC 5.4.4.2). Catalysed by isochorismate synthase: CARG_04110.
2. Isochorismate <=> 2-Succinyl-5-enolpyruvyl-6-hydroxy-3-cyclohexene-1-carboxylate. Isochorismate + 2-Oxoglutarate <=> 2-Succinyl-5-enolpyruvyl-6-hydroxy-3-cyclohexene-1-carboxylate + CO2 (R08165, EC 2.2.1.9). Catalysed by 2-succinyl-5-enolpyruvyl-6-hydroxy-3-cyclohexene-1-carboxylate synthase: CARG_01080.
3. 2-Succinyl-5-enolpyruvyl-6-hydroxy-3-cyclohexene-1-carboxylate <=> (1R,6R)-6-Hydroxy-2-succinylcyclohexa-2,4-diene-1-carboxylate. Reaction R08166. No gene is listed for this step.
4. (1R,6R)-6-Hydroxy-2-succinylcyclohexa-2,4-diene-1-carboxylate <=> 2-Succinylbenzoate. 2-Succinylbenzoate + H2O <=> (1R,6R)-6-Hydroxy-2-succinylcyclohexa-2,4-diene-1-carboxylate (R04031, EC 4.2.1.113). Catalysed by o-succinylbenzoate synthase: CARG_01075.
5. 2-Succinylbenzoate <=> 2-Succinylbenzoyl-CoA. ATP + 2-Succinylbenzoate + CoA <=> AMP + Diphosphate + 2-Succinylbenzoyl-CoA (R04030, EC 6.2.1.26). Catalysed by o-succinylbenzoate---CoA ligase: CARG_01015.
6. 2-Succinylbenzoyl-CoA <=> 1,4-Dihydroxy-2-naphthoyl-CoA. 2-Succinylbenzoyl-CoA <=> 1,4-Dihydroxy-2-naphthoyl-CoA + H2O (R07263, EC 4.1.3.36). Catalysed by naphthoate synthase: CARG_01070.
7. 1,4-Dihydroxy-2-naphthoyl-CoA <=> 1,4-Dihydroxy-2-naphthoate. Reaction R07262. No gene is listed for this step.
8. 1,4-Dihydroxy-2-naphthoate + all-trans-Polyprenyl diphosphate <=> Demethylmenaquinol. all-trans-Polyprenyl diphosphate + 1,4-Dihydroxy-2-naphthoate <=> Demethylmenaquinol + Diphosphate + CO2 (R10757, EC 2.5.1.74). Catalysed by 1,4-dihydroxy-2-naphthoate polyprenyltransferase: CARG_01005.
9. Demethylmenaquinol <=> Menaquinol. Demethylmenaquinol + S-Adenosyl-L-methionine <=> Menaquinol + S-Adenosyl-L-homocysteine (R09736, EC 2.1.1.163). Catalysed by demethylmenaquinone methyltransferase / 2-methoxy-6-polyprenyl-1,4-benzoquinol methylase: CARG_01095.

[Shikimate pathway, phosphoenolpyruvate + erythrose-4P => chorismate (module M00022, partly present)]
1. Phosphoenolpyruvate + D-Erythrose 4-phosphate <=> 2-Dehydro-3-deoxy-D-arabino-heptonate 7-phosphate. Phosphoenolpyruvate + D-Erythrose 4-phosphate + H2O <=> 2-Dehydro-3-deoxy-D-arabino-heptonate 7-phosphate + Orthophosphate (R01826, EC 2.5.1.54). Catalysed by 3-deoxy-7-phosphoheptulonate synthase: CARG_06745.
2. 2-Dehydro-3-deoxy-D-arabino-heptonate 7-phosphate <=> 3-Dehydroquinate. 2-Dehydro-3-deoxy-D-arabino-heptonate 7-phosphate <=> 3-Dehydroquinate + Orthophosphate (R03083, EC 4.2.3.4). Catalysed by 3-dehydroquinate synthase: CARG_05280.
3. 3-Dehydroquinate <=> 3-Dehydroshikimate. 3-Dehydroquinate <=> 3-Dehydroshikimate + H2O (R03084, EC 4.2.1.10). Catalysed by 3-dehydroquinate dehydratase II: CARG_05275.
4. 3-Dehydroshikimate <=> Shikimate. Reaction R02413. No gene is listed for this step.
5. Shikimate <=> Shikimate 3-phosphate. ATP + Shikimate <=> ADP + Shikimate 3-phosphate (R02412, EC 2.7.1.71). Catalysed by shikimate kinase: CARG_05285.
6. Shikimate 3-phosphate <=> 5-O-(1-Carboxyvinyl)-3-phosphoshikimate. Phosphoenolpyruvate + Shikimate 3-phosphate <=> Orthophosphate + 5-O-(1-Carboxyvinyl)-3-phosphoshikimate (R03460, EC 2.5.1.19). Catalysed by 3-phosphoshikimate 1-carboxyvinyltransferase: CARG_01905.
7. 5-O-(1-Carboxyvinyl)-3-phosphoshikimate <=> Chorismate. 5-O-(1-Carboxyvinyl)-3-phosphoshikimate <=> Chorismate + Orthophosphate (R01714, EC 4.2.3.5). Catalysed by chorismate synthase: CARG_05290.

[Ornithine-ammonia cycle (module M00978, partly present)]
1. Ammonia <=> L-Glutamine. ATP + L-Glutamate + Ammonia <=> ADP + Orthophosphate + L-Glutamine (R00253, EC 6.3.1.2). Catalysed by glutamine synthetase: CARG_06900, CARG_06930.
2. L-Glutamine <=> Carbamoyl phosphate. 2 ATP + L-Glutamine + HCO3- + H2O <=> 2 ADP + Orthophosphate + L-Glutamate + Carbamoyl phosphate (R00575, EC 6.3.5.5). Catalysed by carbamoyl-phosphate synthase large subunit: CARG_05220; carbamoyl-phosphate synthase small subunit: CARG_05225.
3. Carbamoyl phosphate <=> L-Citrulline. Carbamoyl phosphate + L-Ornithine <=> Orthophosphate + L-Citrulline (R01398, EC 2.1.3.3). Catalysed by ornithine carbamoyltransferase: CARG_04365.
4. L-Citrulline <=> N-(L-Arginino)succinate. ATP + L-Citrulline + L-Aspartate <=> AMP + Diphosphate + N-(L-Arginino)succinate (R01954, EC 6.3.4.5). Catalysed by argininosuccinate synthase: CARG_04385.
5. N-(L-Arginino)succinate <=> L-Arginine. N-(L-Arginino)succinate <=> Fumarate + L-Arginine (R01086, EC 4.3.2.1). Catalysed by argininosuccinate lyase: CARG_04390.
6. L-Arginine <=> CO2 + Ammonia. Reaction R13308. No gene is listed for this step.

[Glyoxylate cycle (module M00012, partly present)]
1. Acetyl-CoA + Oxaloacetate <=> Citrate. Citrate + CoA <=> Acetyl-CoA + H2O + Oxaloacetate (R00351, EC 2.3.3.1). Catalysed by citrate synthase: gltA (CARG_02360).
2. Citrate <=> cis-Aconitate. Citrate <=> cis-Aconitate + H2O (R01325, EC 4.2.1.3). Catalysed by aconitate hydratase A / 2-methylisocitrate dehydratase: CARG_04970.
3. cis-Aconitate <=> Isocitrate. Isocitrate <=> cis-Aconitate + H2O (R01900, EC 4.2.1.3). Catalysed by aconitate hydratase A / 2-methylisocitrate dehydratase: CARG_04970.
4. Isocitrate <=> Glyoxylate. Reaction R00479. No gene is listed for this step.
5. Acetyl-CoA + Glyoxylate => (S)-Malate. Reaction R00472 or R00473 then R10612. No gene is listed for this step.
6. (S)-Malate <=> Oxaloacetate. (S)-Malate + NAD+ <=> Oxaloacetate + NADH + H+ (R00342, EC 1.1.1.37). Catalysed by malate dehydrogenase: CARG_07565.

[Phenylalanine biosynthesis, chorismate => phenylpyruvate => phenylalanine (module M00024, partly present)]
1. Chorismate <=> Prephenate (R01715, EC 5.4.99.5). Catalysed by chorismate mutase: CARG_02750.
2. Prephenate <=> Phenylpyruvate. Prephenate <=> Phenylpyruvate + H2O + CO2 (R01373, EC 4.2.1.51). Catalysed by prephenate dehydratase: CARG_09310.
3. Phenylpyruvate <=> L-Phenylalanine. L-Phenylalanine + 2-Oxoglutarate <=> Phenylpyruvate + L-Glutamate (R00694, EC 2.6.1.9). Catalysed by histidinol-phosphate aminotransferase: CARG_00400, CARG_06265, CARG_06970.

[Pantothenate biosynthesis, valine/L-aspartate => pantothenate (module M00119, partly present)]
1. L-Valine <=> 3-Methyl-2-oxobutanoic acid. Reaction R01214 (CARG_06860), as in step 5 of module M00019.
2. 3-Methyl-2-oxobutanoic acid <=> 2-Dehydropantoate. Reaction R01226. No gene is listed for this step.
3. 2-Dehydropantoate <=> (R)-Pantoate. (R)-Pantoate + NADP+ <=> 2-Dehydropantoate + NADPH + H+ (R02472, EC 1.1.1.169). Catalysed by 2-dehydropantoate 2-reductase: CARG_07500.
4. New starting compound: L-Aspartate <=> beta-Alanine. Reaction R00489. No gene is listed for this step.
5. (R)-Pantoate + beta-Alanine <=> Pantothenate. ATP + (R)-Pantoate + beta-Alanine <=> AMP + Diphosphate + Pantothenate (R02473, EC 6.3.2.1). Catalysed by pantoate--beta-alanine ligase: CARG_08700.

[Trehalose biosynthesis, D-glucose-1P => trehalose (module M00565, partly present)]
1. D-Glucose 1-phosphate <=> ADP-glucose. ATP + D-Glucose 1-phosphate <=> Diphosphate + ADP-glucose (R00948, EC 2.7.7.27). Catalysed by glucose-1-phosphate adenylyltransferase: CARG_03725.
2. ADP-glucose <=> Amylose. Reaction R02421. No gene is listed for this step.
3. Amylose <=> Starch (R02110, EC 2.4.1.18). Catalysed by 1,4-alpha-glucan branching enzyme: CARG_06365.
4. Starch <=> Maltodextrin. Starch + n H2O <=> (n+1) Maltodextrin (R11261, EC 3.2.1.68). Catalysed by isoamylase: CARG_06295.
5. Maltodextrin <=> 1-alpha-D-[(1->4)-alpha-D-Glucosyl](n-1)-alpha-D-glucopyranoside. Reaction R01824. No gene is listed for this step.
6. 1-alpha-D-[(1->4)-alpha-D-Glucosyl](n-1)-alpha-D-glucopyranoside <=> alpha,alpha-Trehalose. Reaction R11256. No gene is listed for this step.

[Further reactions]
- Acetyl-CoA <=> Acetoacetyl-CoA. 2 Acetyl-CoA <=> CoA + Acetoacetyl-CoA (R00238, EC 2.3.1.9). Catalysed by acetyl-CoA C-acetyltransferase: CARG_08375.
- Hydrogen peroxide <=> Oxygen. 2 Hydrogen peroxide <=> Oxygen + 2 H2O (R00009, EC 1.11.1.6). Catalysed by catalase: CARG_00535.
- Glycine <=> L-Serine. 5,10-Methylenetetrahydrofolate + Glycine + H2O <=> Tetrahydrofolate + L-Serine (R00945, EC 2.1.2.1). Catalysed by glycine hydroxymethyltransferase: CARG_03430.
- Glycine <=> Ammonia. Glycine + Tetrahydrofolate + NAD+ <=> 5,10-Methylenetetrahydrofolate + Ammonia + CO2 + NADH + H+ (R01221, EC 1.4.1.27). Catalysed by dihydrolipoyl dehydrogenase: CARG_00790.
- Riboflavin <=> FMN. ATP + Riboflavin <=> ADP + FMN (R00549, EC 2.7.1.26). Catalysed by riboflavin kinase / FMN adenylyltransferase: CARG_05825.
- FMN <=> FAD. ATP + FMN <=> Diphosphate + FAD (R00161, EC 2.7.7.2). Catalysed by riboflavin kinase / FMN adenylyltransferase: CARG_05825.
- 2-Methoxy-6-all-trans-polyprenyl-1,4-benzoquinol <=> 5-Methoxy-2-methyl-3-(all-trans-polyprenyl)benzene-1,4-diol. S-Adenosyl-L-methionine + 2-Methoxy-6-all-trans-polyprenyl-1,4-benzoquinol <=> S-Adenosyl-L-homocysteine + 5-Methoxy-2-methyl-3-(all-trans-polyprenyl)benzene-1,4-diol (R09737, EC 2.1.1.201). Catalysed by demethylmenaquinone methyltransferase / 2-methoxy-6-polyprenyl-1,4-benzoquinol methylase: CARG_01095.
- D-Fructose 6-phosphate <=> D-Mannose 6-phosphate. D-Mannose 6-phosphate <=> D-Fructose 6-phosphate (R00772, EC 5.3.1.8). Catalysed by mannose-6-phosphate isomerase: CARG_01795.
- D-Mannose 6-phosphate <=> D-Mannose 1-phosphate (R01818, EC 5.4.2.8). Catalysed by phosphomannomutase: manB (CARG_01790), CARG_07785.
- D-Mannose 1-phosphate <=> GDP-mannose. GTP + D-Mannose 1-phosphate <=> Diphosphate + GDP-mannose (R00885, EC 2.7.7.13). Catalysed by mannose-1-phosphate guanylyltransferase: CARG_01770.
- Uroporphyrinogen III <=> Precorrin 2. 2 S-Adenosyl-L-methionine + Uroporphyrinogen III <=> 2 S-Adenosyl-L-homocysteine + Precorrin 2 (R03194, EC 2.1.1.107). Catalysed by uroporphyrin-III C-methyltransferase: CARG_05895; uroporphyrinogen III methyltransferase / synthase: CARG_00935.
- Anthraniloyl-CoA <=> 2-Methylquinolin-4-ol. Anthraniloyl-CoA + 2 Malonyl-CoA <=> 2-Methylquinolin-4-ol + 3 CO2 + 3 CoA (R12049, EC 2.3.1.-). Catalysed by acyl carrier protein: CARG_07055.
- Indoleglycerol phosphate <=> Indole. Indoleglycerol phosphate <=> Indole + D-Glyceraldehyde 3-phosphate (R02340, EC 4.2.1.20). Catalysed by tryptophan synthase alpha chain: CARG_09610; tryptophan synthase beta chain: CARG_09605.
- L-Methionine <=> S-Adenosyl-L-methionine. Orthophosphate + Diphosphate + S-Adenosyl-L-methionine <=> ATP + L-Methionine + H2O (R00177, EC 2.5.1.6). Catalysed by S-adenosylmethionine synthetase: CARG_05185.
- Fe-coproporphyrin III <=> Heme. Fe-coproporphyrin III + 2 Hydrogen peroxide <=> Heme + 2 CO2 + 4 H2O (R11522, EC 1.3.98.5). Catalysed by hydrogen peroxide-dependent heme synthase: CARG_05525.
- L-Arogenate <=> L-Phenylalanine. L-Arogenate <=> L-Phenylalanine + H2O + CO2 (R00691, EC 4.2.1.51). Catalysed by prephenate dehydratase: CARG_09310.
- trans,trans-Farnesyl diphosphate <=> di-trans,poly-cis-Undecaprenyl diphosphate. trans,trans-Farnesyl diphosphate + 8 Isopentenyl diphosphate <=> di-trans,poly-cis-Undecaprenyl diphosphate + 8 Diphosphate (R06447, EC 2.5.1.31). Catalysed by undecaprenyl diphosphate synthase: CARG_07145.
- Acetyl-CoA <=> Malonyl-CoA. ATP + Acetyl-CoA + HCO3- <=> ADP + Orthophosphate + Malonyl-CoA (R00742, EC 6.4.1.2). Catalysed by acetyl-CoA/propionyl-CoA/long-chain acyl-CoA carboxylase, biotin carboxylase, biotin carboxyl carrier protein: CARG_07740.
- Acetate <=> Acetyl-CoA. ATP + Acetate + CoA <=> AMP + Diphosphate + Acetyl-CoA (R00235, EC 6.2.1.1). Catalysed by acetyl-CoA synthetase: CARG_08385.
- Malonyl-CoA <=> Dodecanoyl-[acyl-carrier protein]. Malonyl-CoA + Acetyl-CoA <=> Dodecanoyl-[acyl-carrier protein] (R11671). Catalysed by 3-oxoacyl-[acyl-carrier protein] reductase: CARG_01335.
- Pyruvate <=> Phosphoenolpyruvate. ATP + Pyruvate <=> ADP + Phosphoenolpyruvate (R00200, EC 2.7.1.40). Catalysed by pyruvate kinase: CARG_06215.
